Arginine and proline metabolism in Streptococcus agalactiae CCUG 47293
Subsystem of AGORA2 Streptococcus agalactiae CCUG 47293, a genome-scale metabolic model of Streptococcus agalactiae CCUG 47293, version 2.01. It holds 18 reactions and 27 genes.

1. 1-Pyrroline-4-hydroxy-2-carboxylate aminohydrolase (decyclizing), EC 3.5.4.22
   1-Pyrroline-4-hydroxy-2-carboxylate + H2O + H+ <-> 2,5-Dioxopentanoate + Ammonium  (cytosol)
   Genes: SAG0076_RS112675

2. 5-deoxyadenosine nuclosidase
   5-Deoxyadenosine + H2O -> 5-deoxyribose + Adenine  (cytosol)

3. Adenosylmethionine Decarboxylase, EC 4.1.1.50
   S-Adenosyl-L-methionine + H+ -> S-Adenosylmethioninamine + CO2  (cytosol)

4. L-Arginine:glycine amidinotransferase
   4-Aminobutanoate + L-arginine <-> 4-Guanidinobutanoate + Ornithine  (cytosol)
   Genes: fsa or SAG0076_RS118445 or SAG0076_RS111405 or SAG0076_RS111765

5. ornithine transaminase, EC 2.6.1.13
   2-Oxoglutarate + Ornithine -> L-Glutamate 5-semialdehyde + L-glutamate  (cytosol)

6. glutamate 5-kinase, EC 2.7.2.11
   ATP + L-glutamate -> ADP + L-Glutamate 5-phosphate  (cytosol)
   Genes: 1105268.3.431.peg

7. Arginine deiminase, EC 3.5.3.6
   L-arginine + H2O -> L-citrulline + Ammonium  (cytosol)
   Genes: (SAG0076_RS120060 or WP_000194840.1) or (WP_000194840.1 or SAG0076_RS120060)

8. Carbamate kinase, EC 2.7.2.2
   ATP + CO2 + Ammonium <-> ADP + Carbamoyl phosphate + 2 H+  (cytosol)
   Genes: WP_000237846.1 or SAG0076_RS120075 or SAG0076_RS119765 or arcC

9. N-acetylornithine carbamoyltransferase, EC 2.1.3.9
   N(2)-acetyl-L-ornithine + Carbamoyl phosphate -> N-Acetyl-L-citrulline + phosphate  (cytosol)
   Genes: QOR44_RS01285 or SAG0076_RS118185 or SAG0076_RS111400 or tkt or WP_000141743.1 or QOR44_RS01290

10. Creatinine iminohydrolase
   creatinine + H2O + H+ <-> N-Methylhydantoin + Ammonium  (cytosol)
   Genes: SAG0076_RS112685

11. L-Erythro-4-Hydroxyglutamate:2-Oxoglutarate Aminotransferase, EC 2.6.1.1
   2-Oxoglutarate + erythro-4-hydroxy-L-glutamate(1-) -> 4-hydroxy-2-oxoglutarate(2-) + L-glutamate  (cytosol)
   Genes: QOR44_RS02875 or SAG0076_RS114620

12. 2-dehydro-3-deoxy-phosphogluconate aldolase, EC 4.1.2.14
   4-hydroxy-2-oxoglutarate(2-) <-> glyoxylate + Pyruvate  (cytosol)
   Genes: (SAG0076_RS112450 and SAG0076_RS112450) or SAG0076_RS112450

13. gamma-glutamyl-gamma aminobutyric acid dehydrogenase, EC 1.2.1.-
   gamma-glutamyl-gamma-butyraldehyde + H2O + NADP+ <-> gamma-glutamyl-gamma aminobutyric acid + 2 H+ + NADPH  (cytosol)
   Genes: WP_000542450.1 or SAG0076_RS115855

14. Gamma-glutamyl-gamma aminobutyric acid dehydrogenase, NAD, EC 1.2.1.-
   gamma-glutamyl-gamma-butyraldehyde + H2O + NAD+ <-> gamma-glutamyl-gamma aminobutyric acid + 2 H+ + NADH  (cytosol)
   Genes: SAG0076_RS115855 or WP_000542450.1

15. methylthioadenosine nucleosidase, EC 3.2.2.16
   5-Methylthioadenosine + H2O -> 5-Methylthio-D-ribose + Adenine  (cytosol)
   Genes: SAG0076_RS116795 and SAG0076_RS116795

16. L-ProlineNADP+ 5-oxidoreductase, EC 1.5.1.2
   NADP+ + L-proline <-> 1-Pyrroline-5-carboxylate + 2 H+ + NADPH  (cytosol)
   Genes: WP_001865901.1 or SAG0076_RS115060

17. L-ProlineNAD+ 5-Oxidoreductase, EC 1.5.1.2, 1.5.99.8
   NAD+ + L-proline -> 1-Pyrroline-5-carboxylate + 2 H+ + NADH  (cytosol)
   Genes: SAG0076_RS115060 or WP_001865901.1

18. Succinylarginine dihydrolase, EC 2.6.1.69
   2 H2O + 2 H+ + N2-Succinyl-L-arginine -> CO2 + 2 Ammonium + N2-Succinyl-L-ornithine  (cytosol)
   Genes: SAG0076_RS120060 or WP_000194840.1